Generated by homology with MetaCyc database (JunGeng/Microbiota-D3): heterolactic fermentation
Organism: Coprococcus comes ATCC 27758
10 reactions and 10 genes.

1. L-lactate dehydrogenase (L-LACTATE-DEHYDROGENASE-RXN), EC 1.1.1.27
   (S)-lactate + NAD+ <-> NADH + H+ + pyruvate  (system)
   Genes: NQ556_RS14070

2. glucokinase;alpha-D-glucopyranose 6-kinase;ATP:D-glucose 6-phosphotransferase;hexokinase (GLUCOKIN-RXN), EC 2.7.1.1, 2.7.1.2
   ATP + D-Glucose -> ADP + D-glucose-6-phosphate + H+  (system)
   Genes: NQ556_RS11280

3. phosphohexose isomerase;phosphoglucose isomerase;glucose-6-phosphate isomerase;Glucose-6-phosphate isomerase;glucose 6-phosphate isomerase (PGLUCISOM-RXN), EC 5.3.1.9
   D-glucose-6-phosphate <-> beta-D-fructofuranose 6-phosphate  (system)
   Genes: NQ556_RS14140

4. fructokinase;ATP:D-fructose 6-phosphotransferase;manno(fructo)kinase (FRUCTOKINASE-RXN), EC 2.7.1.4
   ATP + beta-D-fructofuranose -> ADP + beta-D-fructofuranose 6-phosphate + H+  (system)
   Genes: NQ556_RS11565

5. enolase;phosphoglycerate enolase;phosphopyruvate hydratase (2PGADEHYDRAT-RXN), EC 4.2.1.11
   2-phospho-D-glycerate <-> phosphoenolpyruvate + H2O  (system)
   Genes: WP_008371479.1

6. pyruvate kinase (PEPDEPHOS-RXN), EC 2.7.1.40
   ADP + phosphoenolpyruvate + H+ -> ATP + pyruvate  (system)
   Genes: pyk

7. ribulose-phosphate 3-epimerase;ribulose phosphate 3-epimerase;pentose-5-phosphate 3-epimerase (RIBULP3EPIM-RXN), EC 5.1.3.1
   D-ribulose 5-phosphate <-> D-xylulose 5-phosphate  (system)
   Genes: rpe

8. xylulose-5-phosphate phosphoketolase;D-xylulose-5-phosphate D-glyceraldehyde-3-phosphate-lyase (adding phosphate acetyl-phosphate-forming);D-xylulose 5-phosphate phosphoketolase (PHOSPHOKETOLASE-RXN), EC 4.1.2.9
   phosphate + D-xylulose 5-phosphate -> acetyl phosphate + D-glyceraldehyde 3-phosphate + H2O  (system)
   Genes: NQ556_RS09435

9. phosphate acetyltransferase;phosphotransacetylase (PHOSACETYLTRANS-RXN), EC 2.3.1.8
   acetyl-CoA + phosphate <-> acetyl phosphate + coenzyme A  (system)
   Genes: WP_147574976.1

10. glyceraldehyde-3-phosphate dehydrogenase;NAD-dependent glyceraldehyde-3-phosphate dehydrogenase;NAD+-dependent glyceraldehyde-3-phosphate dehydrogenase;glyceraldehyde 3-phosphate dehydrogenase (GAPOXNPHOSPHN-RXN), EC 1.2.1.12
   D-glyceraldehyde 3-phosphate + NAD+ + phosphate <-> 3-phospho-D-glyceroyl-phosphate + NADH + H+  (system)
   Genes: gap or gap

Genes: NQ556_RS14070, NQ556_RS11280, gap, NQ556_RS11565, WP_008371479.1, rpe, NQ556_RS09435, WP_147574976.1, NQ556_RS14140, pyk